1316254.3 (emmamglass/PATHGENN): Selenocompound metabolism
Organism: Veillonella parvula HSIVP1
7 reactions and 17 genes.
The model file names no subsystems; reactions are grouped by the subsystem or pathway that their identifiers have in BiGG, VMH, KEGG or MetaCyc, so a group may be only a fragment of its pathway.
Gene identifiers with a prefix, such as vpr:Vpar_0266, appear to be sequence matches in KEGG and can belong to other species.

reaction | equation | compartment | EC | gene rule | PMID
O-phosphorylhomoserine phosphate-lyase (adding selenocysteine) | Selenocysteine + O-Phosphorylhomoserine <=> Selenocystathionine + Phosphate | cytosol | 2.5.1.48 | vpr:Vpar_0266 or mcb:Mycch_4083 | -
Selenocystathionine L-homocysteine-lyase (deaminating) | H2O + Selenocystathionine <=> NH3 + Pyruvate + Selenohomocysteine | cytosol | 4.4.1.8 | vpr:Vpar_0267 or vdn:NCTC11831_01883 | -
5-methyltetrahydropteroyltri-L-glutamate:L-selenohomocysteine Se-methyltransferase | 5-Methyltetrahydropteroyltri-L-glutamate + Selenohomocysteine <=> Tetrahydropteroyltri-L-glutamate + Selenomethionine | cytosol | 2.1.1.13, 2.1.1.14 | vpr:Vpar_1850 or eel:EUBELI_01383 or daa:AKL17_2636 or vpr:Vpar_0623 | -
ATP:selenate adenylyltransferase | Selenate + ATP <=> PPi + Adenylylselenate | cytosol | 2.7.7.4 | bgz:XH91_06245 or gur:Gura_3828 or gao:A2G06_08380 or bbt:BBta_6984 or rop:ROP_09870 or bob:GN304_01215 | -
Hydrogen selenide:NADP+ oxidoreductase | Selenite + 3 NADPH + 4 H+ <=> Selenide + 3 H2O + 3 NADP | cytosol | 1.8.1.-, 1.8.1.9 | tfa:BW733_11380 or mkn:MKAN_27165 | -
Selenide,Water Dikinase | H2O + ATP + Selenide <=> Selenophosphate + Phosphate + AMP + H+ | cytosol | 2.7.9.3 | vpr:Vpar_0318 | -
methaneselenol:NADP+ oxidoreductase | Methylselenic acid + 2 NADPH + 3 H+ <=> Methaneselenol + 2 H2O + 2 NADP | cytosol | 1.8.1.9 | tfa:BW733_11380 or mkn:MKAN_27165 | -

Genes: vpr:Vpar_0266, mcb:Mycch_4083, bgz:XH91_06245, gur:Gura_3828, gao:A2G06_08380, bbt:BBta_6984, rop:ROP_09870, bob:GN304_01215, tfa:BW733_11380, mkn:MKAN_27165, vpr:Vpar_0318, vpr:Vpar_1850, eel:EUBELI_01383, daa:AKL17_2636, vpr:Vpar_0623, vpr:Vpar_0267, vdn:NCTC11831_01883